Lactobacillus rhamnosus strain 40f (Tjmoutinho/Lactobacillus): genome-scale metabolic model of Lacticaseibacillus rhamnosus
File 47715.99.xml in the GitHub repository Tjmoutinho/Lactobacillus.

The model has 1117 reactions, 1166 metabolites and 643 genes. Metabolites by compartment: cytosol 1061, extracellular 105.
The model file names no subsystems; reactions are grouped by the subsystem or pathway that their identifiers have in BiGG, VMH, KEGG or MetaCyc, so a group may be only a fragment of its pathway.

Subsystems (reactions, genes):
- Reactions with no subsystem: 297, 226
- Transport: 111, 116
- Exchange and demand reactions: 106, 0
- Purine metabolism: 52, 42
- Pyrimidine metabolism: 45, 39
- Glycolysis / Gluconeogenesis: 23, 36
- Glycine, serine and threonine metabolism: 20, 23
- Pentose phosphate pathway: 18, 25
- Pentose and glucuronate interconversions: 17, 17
- Galactose metabolism: 16, 25
- Histidine metabolism: 15, 17
- Amino sugar and nucleotide sugar metabolism: 15, 17
- Porphyrin and chlorophyll metabolism: 14, 3
- Starch and sucrose metabolism: 12, 17
- Arginine and proline metabolism: 12, 8
- Alanine, aspartate and glutamate metabolism: 12, 14
- Fatty acid biosynthesis: 12, 5
- Pantothenate and CoA biosynthesis: 11, 8
- One carbon pool by folate: 11, 7
- Glycerophospholipid metabolism: 10, 10
- Pyruvate metabolism: 10, 21
- Nicotinate and nicotinamide metabolism: 10, 10
- Terpenoid backbone biosynthesis: 9, 10
- Cysteine and methionine metabolism: 9, 12
- Ubiquinone and other terpenoid-quinone biosynthesis: 9, 10
- Lysine biosynthesis: 8, 7
- Propanoate metabolism: 8, 11
- Fructose and mannose metabolism: 8, 17
- Glyoxylate and dicarboxylate metabolism: 8, 10
- Peptidoglycan biosynthesis: 7, 6
- Thiamine metabolism: 7, 9
- Naphthalene degradation: 7, 3
- Primary bile acid biosynthesis: 6, 2
- Vitamin B6 metabolism: 6, 4
- Phenylalanine, tyrosine and tryptophan biosynthesis: 6, 7
- Fatty acid elongation: 6, 1
- Inositol phosphate metabolism: 6, 6
- Anthocyanin biosynthesis: 6, 1
- Glutathione metabolism: 5, 6
- Streptomycin biosynthesis: 5, 5
- Sphingolipid metabolism: 4, 3
- Atrazine degradation: 4, 2
- Retinol metabolism: 4, 3
- Valine, leucine and isoleucine degradation: 4, 2
- Folate biosynthesis: 4, 2
- Tryptophan metabolism: 4, 3
- Methane metabolism: 3, 9
- Phenylalanine metabolism: 3, 8
- Citrate cycle (TCA cycle): 3, 2
- Glycerolipid metabolism: 3, 6
- Taurine and hypotaurine metabolism: 3, 4
- Geraniol degradation: 3, 1
- Riboflavin metabolism: 3, 2
- Carbon fixation in photosynthetic organisms: 3, 6
- Chloroalkane and chloroalkene degradation: 3, 3
- Drug metabolism - cytochrome P450: 3, 2
- Butanoate metabolism: 3, 3
- D-Glutamine and D-glutamate metabolism: 3, 4
- Limonene and pinene degradation: 2, 1
- glycerol-3-phosphate to cytochrome bo oxidase electron transfer: 2, 2
- beta-Alanine metabolism: 2, 3
- Fatty Acid Degradation: 2, 3
- Steroid biosynthesis: 2, 1
- Arachidonic acid metabolism: 2, 1
- Ether lipid metabolism: 2, 2
- Ascorbate and aldarate metabolism: 2, 3
- Polycyclic aromatic hydrocarbon degradation: 2, 1
- Lysine degradation: 2, 1
- D-Alanine metabolism: 2, 2
- Carotenoid biosynthesis: 2, 2
- Glycosphingolipid biosynthesis - ganglio series: 2, 2
- Benzoate degradation: 2, 2
- long-chain fatty acid activation: 2, 1
- Drug metabolism - other enzymes: 2, 2
- Tyrosine metabolism: 2, 4
- glycine betaine biosynthesis IV (from glycine): 2, 0
- superpathway of chorismate metabolism: 2, 0
- S-adenosyl-L-methionine cycle I: 1, 1
- superpathway of purines degradation in plants: 1, 1
- superpathway of (Kdo)2-lipid A biosynthesis: 1, 1
- (aminomethyl)phosphonate degradation: 1, 1
- Phosphonate and phosphinate metabolism: 1, 1
- 2-deoxy-D-glucose 6-phosphate degradation: 1, 1
- pyruvate fermentation to opines: 1, 1
- fructan biosynthesis: 1, 3
- glycerol degradation I: 1, 5
- citrate lyase activation: 1, 1
- Clavulanic acid biosynthesis: 1, 1
- Aminobenzoate degradation: 1, 1
- Synthesis and degradation of ketone bodies: 1, 1
- Lipoic acid metabolism: 1, 1
- succinoglycan biosynthesis: 1, 2
- Selenocompound metabolism: 1, 2
- Flavone and flavonol biosynthesis: 1, 1
- rubber biosynthesis: 1, 1
- Nitrogen metabolism: 1, 1
- sophoraflavanone G biosynthesis: 1, 1
- glycerol degradation V: 1, 3
- heterolactic fermentation: 1, 2
- ATP biosynthesis: 1, 5
- Lipopolysaccharide biosynthesis: 1, 1
- superpathway of methylglyoxal degradation: 1, 4
- aerobic respiration I (cytochrome c): 1, 1
- dibenzothiophene desulfurization: 1, 3
- lactose degradation II: 1, 1
- Cyanoamino acid metabolism: 1, 1
- ophiobolin F biosynthesis: 1, 3
- Metabolism of xenobiotics by cytochrome P450: 1, 2
- vicianin bioactivation: 1, 3
- L-lysine biosynthesis V: 1, 1
- superpathway of cytosolic glycolysis (plants), pyruvate dehydrogenase and TCA cycle: 1, 1
- Styrene degradation: 1, 1
- C5-Branched dibasic acid metabolism: 1, 1
- sedoheptulose bisphosphate bypass: 1, 2
- pentose phosphate pathway (oxidative branch) I: 1, 1
- 2'-deoxymugineic acid phytosiderophore biosynthesis: 1, 1
- superpathway of pentose and pentitol degradation: 1, 1
- poly(ribitol phosphate) wall teichoic acid biosynthesis I (B. subtilis): 1, 0
- L-isoleucine degradation I: 1, 0
- L-leucine degradation I: 1, 0
- enterobacterial common antigen biosynthesis: 1, 0

Biomass reaction GramPositiveBiomass auto biomass: 41.2914 ATP + 0.00793966 NAD + 0.00793966 NADP + 0.00793966 CoA + 0.00793966 FAD + 0.00793966 Pyridoxal phosphate + 0.00793966 S-Adenosyl-L-methionine + 0.261005 L-Glutamate + 0.00793966 Heme + 0.00793966 Mn2+ + 0.409331 Glycine + 0.00793966 Zn2+ + 0.267561 L-Alanine + 0.0424026 GTP + 0.323695 L-Lysine + 0.148326 L-Aspartate + 0.00793966 GSH + 0.00793966 Sulfate + 0.193398 L-Arginine + 0.0261242 CTP + 0.261005 L-Glutamine + 0.216753 L-Serine + 0.00793966 TPP + 0.00793966 Cu2+ + 0.113498 L-Methionine + 0.0282247 UTP + 0.00793966 Ca2+ + 0.0544956 L-Tryptophan + 0.176189 L-Phenylalanine + 41.257 H+ + 0.11104 L-Tyrosine + 0.056954 L-Cysteine + 0.00793966 Tetrahydrofolate + 0.00793966 Cl- + 0.34746 L-Leucine + 0.0143482 dATP + 0.00793966 Putrescine + 0.0819482 L-Histidine + 0.161028 L-Proline + 0.148326 L-Asparagine + 0.00793966 Co2+ + 0.307716 L-Valine + 0.186842 L-Threonine + 0.00793966 Calomide + 0.00793966 10-Formyltetrahydrofolate + 0.00793966 K+ + 0.00793966 Riboflavin + 0.0125261 dGTP + 0.00793966 Mg + 0.00793966 Spermidine + 0.270429 L-Isoleucine + 0.00793966 5-Methyltetrahydrofolate + 0.0125261 dCTP + 0.0143482 TTP + 0.00793966 Siroheme + 0.00180606 Bactoprenyl diphosphate + 0.00793966 Fe2+ + 0.00793966 fe3 + 0.00180606 tcam + 0.00793966 ACP + 0.00793966 2-Demethylmenaquinone 8 + 0.00793966 Menaquinone 8 + 0.00858713 phosphatidylethanolamine dioctadecanoyl + 0.00858713 Phosphatidylglycerol dioctadecanoyl + 0.00793966 Ubiquinone-8 + 0.00180606 Peptidoglycan polymer (n subunits) + 0.00180606 glycerol teichoic acid (n=45), linked, unsubstituted + 0.00180606 glycerol teichoic acid (n=45), linked, D-ala substituted + 0.00180606 glycerol teichoic acid (n=45), linked, glucose substituted + 0.00858713 Diisoheptadecanoylphosphatidylethanolamine + 0.00858713 Dianteisoheptadecanoylphosphatidylethanolamine + 0.00858713 Diisoheptadecanoylphosphatidylglycerol + 0.00858713 Dianteisoheptadecanoylphosphatidylglycerol + 0.00180606 Stearoyllipoteichoic acid (n=24), linked, unsubstituted + 0.00180606 Isoheptadecanoyllipoteichoic acid (n=24), linked, unsubstituted + 0.00180606 Anteisoheptadecanoyllipoteichoic acid (n=24), linked, unsubstituted + 0.00180606 Stearoyllipoteichoic acid (n=24), linked, glucose substituted + 0.00180606 Isoheptadecanoyllipoteichoic acid (n=24), linked, glucose substituted + 0.00180606 Anteisoheptadecanoyllipoteichoic acid (n=24), linked, glucose substituted + 0.00180606 Stearoyllipoteichoic acid (n=24), linked, N-acetyl-D-glucosamine + 0.00180606 Isoheptadecanoyllipoteichoic acid (n=24), linked, N-acetyl-D-glucosamine + 0.00180606 Anteisoheptadecanoyllipoteichoic acid (n=24), linked, N-acetyl-D-glucosamine + 0.00180606 Stearoyllipoteichoic acid (n=24), linked, D-alanine substituted + 0.00180606 Isoheptadecanoyllipoteichoic acid (n=24), linked, D-alanine substituted + 0.00180606 Anteisoheptadecanoyllipoteichoic acid (n=24), linked, D-alanine substituted + 0.00858713 Stearoylcardiolipin (B. subtilis) + 0.00858713 Isoheptadecanoylcardiolipin (B. subtilis) + 0.00858713 Anteisoheptadecanoylcardiolipin (B. subtilis) + Protein biosynthesis + DNA replication + RNA transcription => 45.354 H2O + 41.257 ADP + 41.2491 Phosphate + 0.184895 PPi + 0.00793966 Dimethylbenzimidazole + 0.00793966 Cobinamide + Biomass + 0.00793966 apo-ACP + 0.00722423 Peptidoglycan polymer (n-1 subunits)